Histidine metabolism - Escherichia coli O157:H7 Xuzhou21 (EHEC)
KEGG pathway elx00340
Organism: Escherichia coli O157:H7 Xuzhou21 (EHEC) (Prokaryotes > Bacteria > Enterobacteria > Escherichia)
Genes are placed on KEGG's reference pathway by orthology. The organism may not use every step.
Class: Metabolism > Amino acid metabolism

Histidine biosynthesis, PRPP => histidine (module M00026, complete in this genome):
Step 1: 5-Phospho-alpha-D-ribose 1-diphosphate <=> 1-(5-Phospho-D-ribosyl)-ATP. 1-(5-Phospho-D-ribosyl)-ATP + Diphosphate <=> ATP + 5-Phospho-alpha-D-ribose 1-diphosphate (R01071, EC 2.4.2.17). Catalysed by ATP phosphoribosyltransferase: hisG (CDCO157_2602).
Step 2: 1-(5-Phospho-D-ribosyl)-ATP => Phosphoribosyl-AMP. 1-(5-Phospho-D-ribosyl)-ATP + H2O <=> Phosphoribosyl-AMP + Diphosphate (R04035, EC 3.6.1.31). Catalysed by phosphoribosyl-AMP cyclohydrolase / phosphoribosyl-ATP pyrophosphohydrolase: CDCO157_2609.
Step 3: Phosphoribosyl-AMP => 5-(5-Phospho-D-ribosylaminoformimino)-1-(5-phosphoribosyl)-imidazole-4-carboxamide. Phosphoribosyl-AMP + H2O <=> 5-(5-Phospho-D-ribosylaminoformimino)-1-(5-phosphoribosyl)-imidazole-4-carboxamide (R04037, EC 3.5.4.19). Catalysed by phosphoribosyl-AMP cyclohydrolase / phosphoribosyl-ATP pyrophosphohydrolase: CDCO157_2609.
Step 4: 5-(5-Phospho-D-ribosylaminoformimino)-1-(5-phosphoribosyl)-imidazole-4-carboxamide <=> N-(5'-Phospho-D-1'-ribulosylformimino)-5-amino-1-(5''-phospho-D-ribosyl)-4-imidazolecarboxamide (R04640, EC 5.3.1.16). Catalysed by phosphoribosylformimino-5-aminoimidazole carboxamide ribotide isomerase: CDCO157_2607.
Step 5: N-(5'-Phospho-D-1'-ribulosylformimino)-5-amino-1-(5''-phospho-D-ribosyl)-4-imidazolecarboxamide => D-erythro-1-(Imidazol-4-yl)glycerol 3-phosphate. N-(5'-Phospho-D-1'-ribulosylformimino)-5-amino-1-(5''-phospho-D-ribosyl)-4-imidazolecarboxamide + L-Glutamine <=> D-erythro-1-(Imidazol-4-yl)glycerol 3-phosphate + 1-(5'-Phosphoribosyl)-5-amino-4-imidazolecarboxamide + L-Glutamate (R04558, EC 4.3.2.10). Catalysed by imidazole glycerol-phosphate synthase subunit HisF: CDCO157_2608; imidazole glycerol-phosphate synthase subunit HisH: hisH (CDCO157_2606).
Step 6: D-erythro-1-(Imidazol-4-yl)glycerol 3-phosphate => 3-(Imidazol-4-yl)-2-oxopropyl phosphate. D-erythro-1-(Imidazol-4-yl)glycerol 3-phosphate <=> 3-(Imidazol-4-yl)-2-oxopropyl phosphate + H2O (R03457, EC 4.2.1.19). Catalysed by imidazoleglycerol-phosphate dehydratase / histidinol-phosphatase: CDCO157_2605.
Step 7: 3-(Imidazol-4-yl)-2-oxopropyl phosphate <=> L-Histidinol phosphate. L-Histidinol phosphate + 2-Oxoglutarate <=> 3-(Imidazol-4-yl)-2-oxopropyl phosphate + L-Glutamate (R03243, EC 2.6.1.9). Catalysed by histidinol-phosphate aminotransferase: CDCO157_2604.
Step 8: L-Histidinol phosphate => L-Histidinol. L-Histidinol phosphate + H2O <=> L-Histidinol + Orthophosphate (R03013, EC 3.1.3.15). Catalysed by imidazoleglycerol-phosphate dehydratase / histidinol-phosphatase: CDCO157_2605.
Step 9: L-Histidinol => L-Histidinal. L-Histidinol + NAD+ <=> L-Histidinal + NADH + H+ (R03012, EC 1.1.1.23). Catalysed by histidinol dehydrogenase: hisD (CDCO157_2603).
Step 10: L-Histidinal => L-Histidine. L-Histidinal + H2O + NAD+ <=> L-Histidine + NADH + H+ (R01163, EC 1.1.1.23). Catalysed by histidinol dehydrogenase: hisD.

Further reactions:
L-Glutamate + L-Cysteine => gamma-L-Glutamyl-L-cysteine. ATP + L-Glutamate + L-Cysteine <=> ADP + Orthophosphate + gamma-L-Glutamyl-L-cysteine (R00894, EC 6.3.2.2). Catalysed by glutamate---cysteine ligase: CDCO157_3311.

Modules complete in this genome:
Histidine biosynthesis, PRPP => histidine (M00026)
